Beta-alanine metabolism in Homo sapiens
Subsystem of blankName (saracardoso/Metabolic_Models), a genome-scale metabolic model of Homo sapiens. It holds 13 reactions and 19 genes.

1. MAR04078, EC 1.5.3.17
   H2O + O2 + spermine -> 3-amino-propanal + H2O2 + spermidine  (cytosol)
   Genes: SMOX

2. MAR04079, EC 1.2.1.3
   3-amino-propanal + H2O + NADP+ -> beta-alanine + 2 H+ + NADPH  (cytosol)
   Genes: ALDH3A2 or ALDH2 or ALDH1B1 or ALDH9A1 or ALDH7A1 Closed in the default model.

3. MAR04425, EC 6.3.2.11
   ATP + beta-alanine + histidine -> AMP + carnosine + H+ + PPi  (cytosol)
   Genes: CARNS1
   Evidence: PMID 448355, 487087

4. MAR04427, EC 3.4.13.3, 3.4.13.20
   carnosine + H2O -> beta-alanine + histidine  (cytosol)
   Genes: CNDP2 or CNDP1
   Evidence: PMID 2334521, 4026801 Closed in the default model.

5. MAR07993, EC 1.2.1.3
   3-amino-propanal + H2O + NAD+ -> beta-alanine + 2 H+ + NADH  (cytosol)
   Genes: ALDH3A2 or ALDH2 or ALDH1B1 or ALDH9A1 or ALDH7A1

6. MAR07991
   H2O + O2 + spermidine -> 1,3-diaminopropane + 4-aminobutanal + H2O2  (cytosol)

7. MAR07992, EC 1.4.3.6, 1.4.3.21, 1.4.3.22
   1,3-diaminopropane + H2O + O2 -> 3-amino-propanal + H+ + H2O2 + NH3  (cytosol)
   Genes: AOC1 or AOC3 or AOC2 Closed in the default model.

8. 1, 3-Diaminopropane:Oxygen Oxidoreductase (Deaminating) (MAR00039), EC 1.4.3.6
   1,3-diaminopropane + H2O + O2 -> 3-amino-propanal + H2O2 + NH4+  (cytosol)
   Genes: AOC1 or AOC3 or AOC2
   Evidence: PMID 15035803, 8920635, 9653080 Closed in the default model.

9. MAR04689
   4-aminobutanal + H2O + NAD+ -> 4-aminobutyrate + 2 H+ + NADH  (cytosol)
   Genes: ALDH9A1

10. MAR04174, EC 4.1.1.11, 4.1.1.15
   aspartate + H+ -> beta-alanine + CO2  (cytosol)
   Genes: GAD1 or GAD2
   Evidence: PMID 10411630, 12887686, 1516767, 2878977, 6387051, 6707648 Closed in the default model.

11. MAR04330, EC 2.6.1.55, 2.6.1.19
   3-oxopropanoate + glutamate -> AKG + beta-alanine  (mitochondria)
   Genes: ABAT
   Evidence: PMID 10447691, 23842, 3113494, 3132542, 4154214, 4719123, 7851425 Closed in the default model.

12. MAR04347, EC 3.5.1.6
   3-ureidopropionate + H+ + H2O -> beta-alanine + CO2 + NH3  (cytosol)
   Genes: UPB1
   Evidence: PMID 10542323, 15638804, 3678231 Closed in the default model.

13. MAR04735, EC 4.2.1.17
   acrylyl-CoA + H2O <-> 3-hydroxypropionyl-CoA  (mitochondria)
   Genes: HADHA and EHHADH and ECHS1
   Evidence: PMID 10671535

Genes: SMOX, ALDH3A2, ALDH2, ALDH1B1, ALDH9A1, ALDH7A1, GAD1, GAD2, ABAT, UPB1, CARNS1, CNDP2, CNDP1, HADHA, EHHADH, ECHS1, AOC1, AOC3, AOC2